One subsystem of AGORA2 Bacillus pumilus ATCC 7061, a genome-scale metabolic model of Bacillus pumilus ATCC 7061, version 2.01: 149 reactions and 27 genes.

reaction | equation | compartment | EC | gene rule | PMID
14-methyl-hexa-decanoyl-ACP[acyl-carrier-protein] transferase | 14-methyl-hexa-decanoyl-ACP + CoA <-> acyl carrier protein + fa12coa,Anteiso-C17:0 CoA Anteisoheptadecanoyl-CoA | cytosol | 2.3.1.180 | g.2139.peg.956 or g.2139.peg.535 or g.2139.peg.2603 or g.2139.peg.833 | -
2-methylbutanoyl-CoA[acyl-carrier-protein] transferase | 2-methylbutanoyl-CoA(4-) + acyl carrier protein <-> 2-methylbutanoyl-ACP,2-methylbutyryl-ACP + CoA | cytosol | 2.3.1.180 | g.2139.peg.2603 or g.2139.peg.833 or g.2139.peg.956 or g.2139.peg.535 | -
12-methyl-tetra-decanoyl-ACP[acyl-carrier-protein] transferase | 12-methyl-tetra-decanoyl-ACP + CoA <-> acyl carrier protein + fa4coa,Anteiso-C15:0 CoA Anteisopentadecanoyl-CoA | cytosol | 2.3.1.180 | g.2139.peg.2603 or g.2139.peg.833 or g.2139.peg.535 or g.2139.peg.956 | -
2-methylpropionyl-CoA[acyl-carrier-protein] transferase | acyl carrier protein + isobutyryl-CoA(4-) <-> 2-methylpropionyl-ACP,isobutyryl-ACP + CoA | cytosol | 2.3.1.180 | g.2139.peg.535 or g.2139.peg.956 or g.2139.peg.833 or g.2139.peg.2603 | -
14-methyl-pentadecanoyl-ACP[acyl-carrier-protein] transferase | 14-methyl-pentadecanoyl-ACP + CoA <-> acyl carrier protein + fa6coa,Iso-C16:0 CoA Isohexadecanoyl-CoA | cytosol | 2.3.1.180 | g.2139.peg.956 or g.2139.peg.535 or g.2139.peg.833 or g.2139.peg.2603 | -
15-methyl-hexa-decanoyl-ACP[acyl-carrier-protein] transferase | 15-methyl-hexa-decanoyl-ACP + CoA <-> acyl carrier protein + fa11coa, Iso-C17:0 CoA Isoheptadecanoyl-CoA | cytosol | 2.3.1.180 | g.2139.peg.956 or g.2139.peg.535 or g.2139.peg.2603 or g.2139.peg.833 | -
13-methyl-tetra-decanoyl-ACP[acyl-carrier-protein] transferase | 13-methyl-tetra-decanoyl-ACP + CoA <-> acyl carrier protein + fa3coa,Iso-C15:0 CoA Isopentadecanoyl-CoA | cytosol | 2.3.1.180 | g.2139.peg.833 or g.2139.peg.2603 or g.2139.peg.956 or g.2139.peg.535 | -
12-methyl-tridecanoyl-ACP[acyl-carrier-protein] transferase | 12-methyl-tridecanoyl-ACP + CoA <-> acyl carrier protein + fa1coa,Iso-C14:0 CoA Isotetradecanoyl-CoA | cytosol | 2.3.1.180 | g.2139.peg.2603 or g.2139.peg.833 or g.2139.peg.956 or g.2139.peg.535 | -
3-methylbutanoyl-CoA[acyl-carrier-protein] transferase | acyl carrier protein + Isovaleryl-CoA <-> 3-methylbutanoyl-ACP,isovaleryl-ACP + CoA | cytosol | 2.3.1.180 | g.2139.peg.956 or g.2139.peg.535 or g.2139.peg.2603 or g.2139.peg.833 | -
hexadecanoyl-ACP[acyl-carrier-protein] transferase | CoA + Palmitoyl-ACP (n-C16:0ACP) <-> acyl carrier protein + Palmitoyl-CoA (n-C16:0CoA) | cytosol | 2.3.1.180 | g.2139.peg.833 or g.2139.peg.2603 or g.2139.peg.956 or g.2139.peg.535 | -
stearyl-ACP[acyl-carrier-protein] transferase | CoA + Octadecanoyl-ACP (n-C18:0ACP) <-> acyl carrier protein + Stearoyl-CoA (n-C18:0CoA) | cytosol | 2.3.1.180 | g.2139.peg.956 or g.2139.peg.535 or g.2139.peg.2603 or g.2139.peg.833 | -
tetradecanoyl-ACP[acyl-carrier-protein] transferase | CoA + Myristoyl-ACP (n-C14:0ACP) <-> acyl carrier protein + Tetradecanoyl-CoA (n-C14:0CoA) | cytosol | 2.3.1.180 | g.2139.peg.535 or g.2139.peg.956 or g.2139.peg.833 or g.2139.peg.2603 | -
myristoyl-1-acylglycerol-3-phosphate O-acyltransferase | 1-tetradecanoyl-sn-glycerol 3-phosphate + Tetradecanoyl-CoA (n-C14:0CoA) -> CoA + 1,2-ditetradecanoyl-sn-glycerol 3-phosphate | cytosol | 2.3.1.51 | g.2139.peg.3057 | -
CDP-diacylglycerol synthetase (n-C14:0) | CTP + H+ + 1,2-ditetradecanoyl-sn-glycerol 3-phosphate -> CDP-1,2-ditetradecanoylglycerol + Diphosphate | cytosol | 2.7.7.41 | g.2139.peg.1681 | -
Phosphatidylglycerol synthase (n-C14:0) | CDP-1,2-ditetradecanoylglycerol + Glycerol 3-phosphate -> CMP + H+ + Phosphatidylglycerophosphate (ditetradecanoyl, n-C14:0) | cytosol | 2.7.8.5 | g.2139.peg.1301 | -
stearoyl-1-acylglycerol-3-phosphate O-acyltransferase | 1-octadecanoyl-sn-glycerol 3-phosphate + Stearoyl-CoA (n-C18:0CoA) -> CoA + 1,2-dioctadecanoyl-sn-glycerol 3-phosphate | cytosol | 2.3.1.51 | g.2139.peg.3057 | -
CDP-diacylglycerol synthetase (n-C18:0) | CTP + H+ + 1,2-dioctadecanoyl-sn-glycerol 3-phosphate -> CDP-1,2-dioctadecanoylglycerol + Diphosphate | cytosol | 2.7.7.41 | g.2139.peg.1681 | -
Phosphatidylglycerol synthase (n-C18:0) | CDP-1,2-dioctadecanoylglycerol + Glycerol 3-phosphate -> CMP + H+ + Phosphatidylglycerophosphate (dioctadecanoyl, n-C18:0) | cytosol | 2.7.8.5 | g.2139.peg.1301 | -
phosphatidylglycerol phosphate phosphatase (n-C18:0) | H2O + Phosphatidylglycerophosphate (dioctadecanoyl, n-C18:0) -> Phosphatidylglycerol (dioctadecanoyl, n-C18:0) + phosphate | cytosol | 3.1.3.27 | - | -
stearoyl-cardiolipin synthase | 2 Phosphatidylglycerol (dioctadecanoyl, n-C18:0) <-> cardiolipin (tetraoctadecanoyl, n-C18:0) + Glycerol | cytosol | 2.7.8.- | g.2139.peg.3247 or g.2139.peg.1320 or g.2139.peg.1246 | -
myristoyl-cardiolipin synthase | 2 Phosphatidylglycerol (ditetradecanoyl, n-C14:0) <-> cardiolipin (tetratetradecanoyl, n-C14:0) + Glycerol | cytosol | 2.7.8.- | g.2139.peg.1320 or g.2139.peg.3247 or g.2139.peg.1246 | -
palmitoyl-cardiolipin synthase | 2 Phosphatidylglycerol (dihexadecanoyl, n-C16:0) <-> cardiolipin (tetrahexadecanoyl, n-C16:0) + Glycerol | cytosol | 2.7.8.- | g.2139.peg.1246 or g.2139.peg.1320 or g.2139.peg.3247 | -
anteisopentadecanoyl-cardiolipin synthase | 2 Phosphatidylglycerol (12-methyl-tetradecanoyl, anteiso-C15) <-> cardiolipin (12-methyl-tetradecanoyl, anteiso-C15) + Glycerol | cytosol | 2.7.8.- | g.2139.peg.1246 or g.2139.peg.3247 or g.2139.peg.1320 | -
anteisoheptadecanoyl-cardiolipin synthase | 2 Phosphatidylglycerol (14-methyl-hexadecanoyl, anteiso-C17) <-> cardiolipin (14-methyl-hexadecanoyl, anteiso-C17) + Glycerol | cytosol | 2.7.8.- | g.2139.peg.1246 or g.2139.peg.3247 or g.2139.peg.1320 | -
isotetradecanoyl-cardiolipin synthase | 2 Phosphatidylglycerol (12-methyltridecanoyl, iso-C14) <-> cardiolipin (12-methyl-tridecanoyl, iso-C14) + Glycerol | cytosol | 2.7.8.- | g.2139.peg.3247 or g.2139.peg.1320 or g.2139.peg.1246 | -
isopentadecanoyl-cardiolipin synthase | 2 Phosphatidylglycerol (13-methyltetradecanoyl, iso-C15) <-> cardiolipin (13-methyl-tetradecanoyl, iso-C15) + Glycerol | cytosol | 2.7.8.- | g.2139.peg.1320 or g.2139.peg.3247 or g.2139.peg.1246 | -
isohexadecanoyl-cardiolipin synthase | 2 Phosphatidylglycerol (14-methylpentadecanoyl, iso-C16) <-> cardiolipin (14-methyl-pentadecanoyl, iso-C16) + Glycerol | cytosol | 2.7.8.- | g.2139.peg.1246 or g.2139.peg.1320 or g.2139.peg.3247 | -
isoheptadecanoyl-cardiolipin synthase | 2 Phosphatidylglycerol (15-methyl-hexadecanoyl, iso-C17) <-> cardiolipin (15-methyl-hexadecanoyl, iso-C17) + Glycerol | cytosol | 2.7.8.- | g.2139.peg.3247 or g.2139.peg.1320 or g.2139.peg.1246 | -
Glycerol dehydrogenase | Glycerol + NAD+ -> glycerone + H+ + NADH | cytosol | 1.1.1.6 | g.2139.peg.2358 or g.2139.peg.2358 | -
Glycerol Kinase | ATP + Glycerol -> ADP + Glycerol 3-phosphate + H+ | cytosol | 2.7.1.30 | g.2139.peg.3615 | -
glycerol-3-phosphate acyltransferase (C12:0) | Dodecanoyl-ACP (n-C12:0ACP) + Glycerol 3-phosphate -> 1-acyl-sn-glycerol 3-phosphate(2-) + acyl carrier protein | cytosol | 2.3.1.15 | g.2139.peg.3519 and (g.2139.peg.2127 or g.2139.peg.2781) | -
1-tetradecanoyl-sn-glycerol 3-phosphate O-acyltransferase (n-C12:0) | 1-acyl-sn-glycerol 3-phosphate(2-) + Dodecanoyl-ACP (n-C12:0ACP) -> acyl carrier protein + 1,2-didodecanoyl-sn-glycerol 3-phosphate | cytosol | 2.3.1.51 | g.2139.peg.3057 | -
CDP-diacylglycerol synthetase (n-C12:0) | CTP + H+ + 1,2-didodecanoyl-sn-glycerol 3-phosphate -> CDP-1,2-didodecanoylglycerol + Diphosphate | cytosol | 2.7.7.41 | g.2139.peg.1681 | -
Phosphatidylglycerol synthase (n-C12:0) | CDP-1,2-didodecanoylglycerol + Glycerol 3-phosphate -> CMP + H+ + Phosphatidylglycerophosphate (didodecanoyl, n-C12:0) | cytosol | 2.7.8.5 | g.2139.peg.1301 | -
Lysophospholipase L1 (2-acylglycerophosphotidate, n-C12:0) | 1-acyl-sn-glycerol 3-phosphate(2-) + H2O -> laurate + Glycerol 3-phosphate + H+ | cytosol | 3.1.1.5 | g.2139.peg.3675 | -
glycerol-3-phosphate acyltransferase (C14:0) | Glycerol 3-phosphate + Myristoyl-ACP (n-C14:0ACP) -> 1-tetradecanoyl-sn-glycerol 3-phosphate + acyl carrier protein | cytosol | 2.3.1.15 | (g.2139.peg.2127 or g.2139.peg.2781) and g.2139.peg.3519 | -
1-tetradecanoyl-sn-glycerol 3-phosphate O-acyltransferase (n-C14:0) | 1-tetradecanoyl-sn-glycerol 3-phosphate + Myristoyl-ACP (n-C14:0ACP) -> acyl carrier protein + 1,2-ditetradecanoyl-sn-glycerol 3-phosphate | cytosol | 2.3.1.51 | g.2139.peg.3057 | -
Lysophospholipase L1 (2-acylglycerophosphotidate, n-C14:0) | 1-tetradecanoyl-sn-glycerol 3-phosphate + H2O -> Glycerol 3-phosphate + H+ + tetradecanoate (n-C14:0) | cytosol | 3.1.1.5 | g.2139.peg.3675 | -
glycerol-3-phosphate acyltransferase (C14:1) | Glycerol 3-phosphate + cis-tetradec-7-enoyl-[acyl-carrier protein] (n-C14:1) -> 1-tetradec-7-enoyl-sn-glycerol 3-phosphate + acyl carrier protein | cytosol | 2.3.1.15 | (g.2139.peg.2127 or g.2139.peg.2781) and g.2139.peg.3519 | -
1-tetradec-7-enoyl-sn-glycerol 3-phosphate O-acyltransferase (n-C14:1) | 1-tetradec-7-enoyl-sn-glycerol 3-phosphate + cis-tetradec-7-enoyl-[acyl-carrier protein] (n-C14:1) -> acyl carrier protein + 1,2-ditetradec-7-enoyl-sn-glycerol 3-phosphate | cytosol | 2.3.1.51 | g.2139.peg.3057 | -
CDP-diacylglycerol synthetase (n-C14:1) | CTP + H+ + 1,2-ditetradec-7-enoyl-sn-glycerol 3-phosphate -> CDP-1,2-ditetradec-7-enoylglycerol + Diphosphate | cytosol | 2.7.7.41 | g.2139.peg.1681 | -
Phosphatidylglycerol synthase (n-C14:1) | CDP-1,2-ditetradec-7-enoylglycerol + Glycerol 3-phosphate -> CMP + H+ + Phosphatidylglycerophosphate (ditetradec-7-enoyl, n-C14:1) | cytosol | 2.7.8.5 | g.2139.peg.1301 | -
Lysophospholipase L1 (2-acylglycerophosphotidate, n-C14:1) | 1-tetradec-7-enoyl-sn-glycerol 3-phosphate + H2O -> Glycerol 3-phosphate + H+ + tetradecenoate (n-C14:1) | cytosol | 3.1.1.5 | g.2139.peg.3675 | -
glycerol-3-phosphate acyltransferase (C16:0) | Glycerol 3-phosphate + Palmitoyl-ACP (n-C16:0ACP) -> 1-hexadecanoyl-sn-glycerol 3-phosphate + acyl carrier protein | cytosol | 2.3.1.15 | (g.2139.peg.2781 or g.2139.peg.2127) and g.2139.peg.3519 | -
palmitoyl-1-acylglycerol-3-phosphate O-acyltransferase | 1-hexadecanoyl-sn-glycerol 3-phosphate + Palmitoyl-CoA (n-C16:0CoA) -> CoA + 1,2-dihexadecanoyl-sn-glycerol 3-phosphate | cytosol | 2.3.1.51 | g.2139.peg.3057 | -
CDP-diacylglycerol synthetase (n-C16:0) | CTP + H+ + 1,2-dihexadecanoyl-sn-glycerol 3-phosphate -> CDP-1,2-dihexadecanoylglycerol + Diphosphate | cytosol | 2.7.7.41 | g.2139.peg.1681 | -
Phosphatidylglycerol synthase (n-C16:0) | CDP-1,2-dihexadecanoylglycerol + Glycerol 3-phosphate -> CMP + H+ + Phosphatidylglycerophosphate (dihexadecanoyl, n-C16:0) | cytosol | 2.7.8.5 | g.2139.peg.1301 | -
1-hexadecanoyl-sn-glycerol 3-phosphate O-acyltransferase (n-C16:0) | 1-hexadecanoyl-sn-glycerol 3-phosphate + Palmitoyl-ACP (n-C16:0ACP) -> acyl carrier protein + 1,2-dihexadecanoyl-sn-glycerol 3-phosphate | cytosol | 2.3.1.51 | g.2139.peg.3057 | -
Lysophospholipase L1 (2-acylglycerophosphotidate, n-C16:0) | 1-hexadecanoyl-sn-glycerol 3-phosphate + H2O -> Glycerol 3-phosphate + H+ + Hexadecanoate (n-C16:0) | cytosol | 3.1.1.5 | g.2139.peg.3675 | -
glycerol-3-phosphate acyltransferase (C16:1) | Glycerol 3-phosphate + cis-hexadec-9-enoyl-[acyl-carrier protein] (n-C16:1) -> 1-hexadec-9-enoyl-sn-glycerol 3-phosphate + acyl carrier protein | cytosol | 2.3.1.15 | g.2139.peg.3519 and (g.2139.peg.2127 or g.2139.peg.2781) | -
1-hexadec-7-enoyl-sn-glycerol 3-phosphate O-acyltransferase (n-C16:1) | 1-hexadec-9-enoyl-sn-glycerol 3-phosphate + cis-hexadec-9-enoyl-[acyl-carrier protein] (n-C16:1) -> acyl carrier protein + 1,2-dihexadec-9-enoyl-sn-glycerol 3-phosphate | cytosol | 2.3.1.51 | g.2139.peg.3057 | -
CDP-diacylglycerol synthetase (n-C16:1) | CTP + H+ + 1,2-dihexadec-9-enoyl-sn-glycerol 3-phosphate -> CDP-1,2-dihexadec-9-enoylglycerol + Diphosphate | cytosol | 2.7.7.41 | g.2139.peg.1681 | -
Phosphatidylglycerol synthase (n-C16:1) | CDP-1,2-dihexadec-9-enoylglycerol + Glycerol 3-phosphate -> CMP + H+ + Phosphatidylglycerophosphate (dihexadec-9-enoyl, n-C16:1) | cytosol | 2.7.8.5 | g.2139.peg.1301 | -
Lysophospholipase L1 (2-acylglycerophosphotidate, n-C16:1) | 1-hexadec-9-enoyl-sn-glycerol 3-phosphate + H2O -> Glycerol 3-phosphate + H+ + Hexadecenoate (n-C16:1) | cytosol | 3.1.1.5 | g.2139.peg.3675 | -
glycerol-3-phosphate acyltransferase (C18:0) | Glycerol 3-phosphate + Octadecanoyl-ACP (n-C18:0ACP) -> 1-octadecanoyl-sn-glycerol 3-phosphate + acyl carrier protein | cytosol | 2.3.1.15 | (g.2139.peg.2781 or g.2139.peg.2127) and g.2139.peg.3519 | -
1-octadecanoyl-sn-glycerol 3-phosphate O-acyltransferase (n-C18:0) | 1-octadecanoyl-sn-glycerol 3-phosphate + Octadecanoyl-ACP (n-C18:0ACP) -> acyl carrier protein + 1,2-dioctadecanoyl-sn-glycerol 3-phosphate | cytosol | 2.3.1.51 | g.2139.peg.3057 | -
Lysophospholipase L1 (2-acylglycerophosphotidate, n-C18:0) | 1-octadecanoyl-sn-glycerol 3-phosphate + H2O -> Glycerol 3-phosphate + H+ + octadecanoate (n-C18:0) | cytosol | 3.1.1.5 | g.2139.peg.3675 | -
glycerol-3-phosphate acyltransferase (C18:1) | Glycerol 3-phosphate + cis-octadec-11-enoyl-[acyl-carrier protein] (n-C18:1) -> 1-octadec-11-enoyl-sn-glycerol 3-phosphate + acyl carrier protein | cytosol | 2.3.1.15 | g.2139.peg.3519 and (g.2139.peg.2781 or g.2139.peg.2127) | -
1-octadec-7-enoyl-sn-glycerol 3-phosphate O-acyltransferase (n-C18:1) | 1-octadec-11-enoyl-sn-glycerol 3-phosphate + cis-octadec-11-enoyl-[acyl-carrier protein] (n-C18:1) -> acyl carrier protein + 1,2-dioctadec-11-enoyl-sn-glycerol 3-phosphate | cytosol | 2.3.1.51 | g.2139.peg.3057 | -
CDP-diacylglycerol synthetase (n-C18:1) | CTP + H+ + 1,2-dioctadec-11-enoyl-sn-glycerol 3-phosphate -> CDP-1,2-dioctadec-11-enoylglycerol + Diphosphate | cytosol | 2.7.7.41 | g.2139.peg.1681 | -
Phosphatidylglycerol synthase (n-C18:1) | CDP-1,2-dioctadec-11-enoylglycerol + Glycerol 3-phosphate -> CMP + H+ + Phosphatidylglycerophosphate (dioctadec-11-enoyl, n-C18:1) | cytosol | 2.7.8.5 | g.2139.peg.1301 | -
Lysophospholipase L1 (2-acylglycerophosphotidate, n-C18:1) | 1-octadec-11-enoyl-sn-glycerol 3-phosphate + H2O -> Glycerol 3-phosphate + H+ + octadecenoate (n-C18:1) | cytosol | 3.1.1.5 | g.2139.peg.3675 | -
anteisopentadecanoyl-glycerol-3-phosphate O-acyltransferase | fa4coa,Anteiso-C15:0 CoA Anteisopentadecanoyl-CoA + Glycerol 3-phosphate + H+ -> 1-anteisopentadecanoyl-sn-glycerol 3-phosphate (12-methyl-tetradecanoyl, anteiso-C15) + CoA | cytosol | 2.3.1.15 | (g.2139.peg.2781 or g.2139.peg.2127) and g.2139.peg.3519 | -
anteisopentadecanoyl-1-acylglycerol-3-phosphate O-acyltransferase | 1-anteisopentadecanoyl-sn-glycerol 3-phosphate (12-methyl-tetradecanoyl, anteiso-C15) + fa4coa,Anteiso-C15:0 CoA Anteisopentadecanoyl-CoA -> CoA + H+ + 1,2-dianteisopentadecanoyl-sn-glycerol 3-phosphate (12-methyl-tetradecanoyl, anteiso-C15) | cytosol | 2.3.1.51 | g.2139.peg.3057 | -
anteisopentadecanoyl-phosphatidate cytidylyltransferase | CTP + H+ + 1,2-dianteisopentadecanoyl-sn-glycerol 3-phosphate (12-methyl-tetradecanoyl, anteiso-C15) -> CDP-1,2-dianteisopentadecanoylglycerol (12-methyl-tetradecanoyl, anteiso-C15) + Diphosphate | cytosol | 2.7.7.41 | g.2139.peg.1681 | -
anteisopentadecanoyl-CDPdiacylglycerolsn-glycerol-3-phosphate 3-phosphatidyltransferase | CDP-1,2-dianteisopentadecanoylglycerol (12-methyl-tetradecanoyl, anteiso-C15) + Glycerol 3-phosphate -> CMP + H+ + Phosphatidylglycerophosphate (12-methyl-tetradecanoyl, anteiso-C15) | cytosol | 2.7.8.5 | g.2139.peg.1301 | -
anteisoheptadecanoyl-glycerol-3-phosphate O-acyltransferase | fa12coa,Anteiso-C17:0 CoA Anteisoheptadecanoyl-CoA + Glycerol 3-phosphate -> 1-anteisoheptadecanoyl-sn-glycerol 3-phosphate (14-methyl-hexadecanoyl, anteiso-C17) + CoA | cytosol | 2.3.1.15 | (g.2139.peg.2781 or g.2139.peg.2127) and g.2139.peg.3519 | -
anteisoheptadecanoyl-1-acylglycerol-3-phosphate O-acyltransferase | 1-anteisoheptadecanoyl-sn-glycerol 3-phosphate (14-methyl-hexadecanoyl, anteiso-C17) + fa12coa,Anteiso-C17:0 CoA Anteisoheptadecanoyl-CoA -> CoA + 1,2-dianteisoheptadecanoyl-sn-glycerol 3-phosphate (14-methyl-hexadecanoyl, anteiso-C17) | cytosol | 2.3.1.51 | g.2139.peg.3057 | -
anteisoheptadecanoyl-phosphatidate cytidylyltransferase | CTP + H+ + 1,2-dianteisoheptadecanoyl-sn-glycerol 3-phosphate (14-methyl-hexadecanoyl, anteiso-C17) -> CDP-1,2-dianteisoheptadecanoylglycerol (14-methyl-hexadecanoyl, anteiso-C17) + Diphosphate | cytosol | 2.7.7.41 | g.2139.peg.1681 | -
anteisoheptadecanoyl-CDPdiacylglycerolsn-glycerol-3-phosphate 3-phosphatidyltransferase | CDP-1,2-dianteisoheptadecanoylglycerol (14-methyl-hexadecanoyl, anteiso-C17) + Glycerol 3-phosphate -> CMP + H+ + Phosphatidylglycerophosphate (14-methyl-hexadecanoyl, anteiso-C17) | cytosol | 2.7.8.5 | g.2139.peg.1301 | -
anteisoheptadecanoyl-Phosphatidylglycerophosphate phosphohydrolase | H2O + Phosphatidylglycerophosphate (14-methyl-hexadecanoyl, anteiso-C17) -> Phosphatidylglycerol (14-methyl-hexadecanoyl, anteiso-C17) + phosphate | cytosol | 3.1.3.27 | - | -
anteisoheptadecanoyl-CDPdiacylglycerol-serine O-phosphatidyltransferase | CDP-1,2-dianteisoheptadecanoylglycerol (14-methyl-hexadecanoyl, anteiso-C17) + L-serine -> CMP + H+ + Phosphatidylserine (14-methyl-hexadecanoyl, anteiso-C17) | cytosol | 2.7.8.8 | - | -
anteisoheptadecanoyl-phosphatidylserine decarboxylase | H+ + Phosphatidylserine (14-methyl-hexadecanoyl, anteiso-C17) -> CO2 + Phosphatidylethanolamine (14-methyl-hexadecanoyl, anteiso-C17) | cytosol | 4.1.1.65 | - | -
anteisoheptadecanoyl-phosphatidic acid phosphatase | H2O + 1,2-dianteisoheptadecanoyl-sn-glycerol 3-phosphate (14-methyl-hexadecanoyl, anteiso-C17) -> 1,2-Dianteisoheptadecanoyl-sn-glycerol + phosphate | cytosol | 3.1.3.4 | - | -
anteisoheptadecanoyl-UDP-glucosyltransferase (monoglucosyl) | 1,2-Dianteisoheptadecanoyl-sn-glycerol + UDPglucose <-> H+ + Monoglucosyl-1,2 dianteisoheptadecanoylglycerol + UDP | cytosol | - | g.2139.peg.2482 | -
anteisoheptadecanoyl-UDP-glucosyltransferase (diglucosyl) | Monoglucosyl-1,2 dianteisoheptadecanoylglycerol + UDPglucose <-> Diglucosyl-1,2 dianteisoheptadecanoylglycerol + H+ + UDP | cytosol | - | g.2139.peg.2482 | -
isotetradecanoyl-glycerol-3-phosphate O-acyltransferase | Glycerol 3-phosphate + H+ + fa1coa,Iso-C14:0 CoA Isotetradecanoyl-CoA -> 1-isotetradecanoyl-sn-glycerol 3-phosphate (12-methyl-tridecanoyl, iso-C14) + CoA | cytosol | 2.3.1.15 | g.2139.peg.3519 and (g.2139.peg.2127 or g.2139.peg.2781) | -
isotetradecanoyl-1-acylglycerol-3-phosphate O-acyltransferase | 1-isotetradecanoyl-sn-glycerol 3-phosphate (12-methyl-tridecanoyl, iso-C14) + fa1coa,Iso-C14:0 CoA Isotetradecanoyl-CoA -> CoA + H+ + 1,2-diisotetradecanoyl-sn-glycerol 3-phosphate (12-methyl-tridecanoyl, iso-C14) | cytosol | 2.3.1.51 | g.2139.peg.3057 | -
isotetradecanoyl-phosphatidate cytidylyltransferase | CTP + H+ + 1,2-diisotetradecanoyl-sn-glycerol 3-phosphate (12-methyl-tridecanoyl, iso-C14) -> CDP-1,2-diisotetradecanoylglycerol (12-methyl-tridecanoyl, iso-C14) + Diphosphate | cytosol | 2.7.7.41 | g.2139.peg.1681 | -
isotetradecanoyl-CDPdiacylglycerolsn-glycerol-3-phosphate 3-phosphatidyltransferase | CDP-1,2-diisotetradecanoylglycerol (12-methyl-tridecanoyl, iso-C14) + Glycerol 3-phosphate -> CMP + H+ + Phosphatidylglycerophosphate (12-methyltridecanoyl, iso-C14) | cytosol | 2.7.8.5 | g.2139.peg.1301 | -
isopentadecanoyl-glycerol-3-phosphate O-acyltransferase | Glycerol 3-phosphate + H+ + fa3coa,Iso-C15:0 CoA Isopentadecanoyl-CoA -> 1-isopentadecanoyl-sn-glycerol 3-phosphate (13-methyl-tetradecanoyl, iso-C15) + CoA | cytosol | 2.3.1.15 | (g.2139.peg.2127 or g.2139.peg.2781) and g.2139.peg.3519 | -
isopentadecanoyl-1-acylglycerol-3-phosphate O-acyltransferase | 1-isopentadecanoyl-sn-glycerol 3-phosphate (13-methyl-tetradecanoyl, iso-C15) + fa3coa,Iso-C15:0 CoA Isopentadecanoyl-CoA -> CoA + H+ + 1,2-diisopentadecanoyl-sn-glycerol 3-phosphate (13-methyl-tetradecanoyl, iso-C15) | cytosol | 2.3.1.51 | g.2139.peg.3057 | -
isopentadecanoyl-phosphatidate cytidylyltransferase | CTP + H+ + 1,2-diisopentadecanoyl-sn-glycerol 3-phosphate (13-methyl-tetradecanoyl, iso-C15) -> CDP-1,2-diisopentadecanoylglycerol (13-methyl-tetradecanoyl, iso-C15) + Diphosphate | cytosol | 2.7.7.41 | g.2139.peg.1681 | -
isopentadecanoyl-CDPdiacylglycerolsn-glycerol-3-phosphate 3-phosphatidyltransferase | CDP-1,2-diisopentadecanoylglycerol (13-methyl-tetradecanoyl, iso-C15) + Glycerol 3-phosphate -> CMP + H+ + Phosphatidylglycerophosphate (13-methyltetradecanoyl, iso-C15) | cytosol | 2.7.8.5 | g.2139.peg.1301 | -
isohexadecanoyl-glycerol-3-phosphate O-acyltransferase | Glycerol 3-phosphate + H+ + fa6coa,Iso-C16:0 CoA Isohexadecanoyl-CoA -> 1-isohexadecanoyl-sn-glycerol 3-phosphate (14-methyl-pentadecanoyl, iso-C16) + CoA | cytosol | 2.3.1.15 | (g.2139.peg.2127 or g.2139.peg.2781) and g.2139.peg.3519 | -
isohexadecanoyl-1-acylglycerol-3-phosphate O-acyltransferase | 1-isohexadecanoyl-sn-glycerol 3-phosphate (14-methyl-pentadecanoyl, iso-C16) + fa6coa,Iso-C16:0 CoA Isohexadecanoyl-CoA -> CoA + H+ + 1,2-diisohexadecanoyl-sn-glycerol 3-phosphate (14-methyl-pentadecanoyl, iso-C16) | cytosol | 2.3.1.51 | g.2139.peg.3057 | -
isohexadecanoyl-phosphatidate cytidylyltransferase | CTP + H+ + 1,2-diisohexadecanoyl-sn-glycerol 3-phosphate (14-methyl-pentadecanoyl, iso-C16) -> CDP-1,2-diisohexadecanoylglycerol (14-methyl-pentadecanoyl, iso-C16) + Diphosphate | cytosol | 2.7.7.41 | g.2139.peg.1681 | -
isohexadecanoyl-CDPdiacylglycerolsn-glycerol-3-phosphate 3-phosphatidyltransferase | CDP-1,2-diisohexadecanoylglycerol (14-methyl-pentadecanoyl, iso-C16) + Glycerol 3-phosphate -> CMP + H+ + Phosphatidylglycerophosphate (14-methylpentadecanoyl, iso-C16) | cytosol | 2.7.8.5 | g.2139.peg.1301 | -
isoheptadecanoyl-glycerol-3-phosphate O-acyltransferase | Glycerol 3-phosphate + fa11coa, Iso-C17:0 CoA Isoheptadecanoyl-CoA -> 1-isoheptadecanoyl-sn-glycerol 3-phosphate (15-methyl-hexadecanoyl, iso-C17) + CoA | cytosol | 2.3.1.15 | g.2139.peg.3519 and (g.2139.peg.2127 or g.2139.peg.2781) | -
isoheptadecanoyl-1-acylglycerol-3-phosphate O-acyltransferase | 1-isoheptadecanoyl-sn-glycerol 3-phosphate (15-methyl-hexadecanoyl, iso-C17) + fa11coa, Iso-C17:0 CoA Isoheptadecanoyl-CoA -> CoA + 1,2-diisoheptadecanoyl-sn-glycerol 3-phosphate (15-methyl-hexadecanoyl, iso-C17) | cytosol | 2.3.1.51 | g.2139.peg.3057 | -
isoheptadecanoyl-phosphatidate cytidylyltransferase | CTP + H+ + 1,2-diisoheptadecanoyl-sn-glycerol 3-phosphate (15-methyl-hexadecanoyl, iso-C17) -> CDP-1,2-diisoheptadecanoylglycerol (15-methyl-hexadecanoyl, iso-C17) + Diphosphate | cytosol | 2.7.7.41 | g.2139.peg.1681 | -
isoheptadecanoyl-CDPdiacylglycerolsn-glycerol-3-phosphate 3-phosphatidyltransferase | CDP-1,2-diisoheptadecanoylglycerol (15-methyl-hexadecanoyl, iso-C17) + Glycerol 3-phosphate -> CMP + H+ + Phosphatidylglycerophosphate (15-methyl-hexadecanoyl, iso-C17) | cytosol | 2.7.8.5 | g.2139.peg.1301 | -
isoheptadecanoyl-Phosphatidylglycerophosphate phosphohydrolase | H2O + Phosphatidylglycerophosphate (15-methyl-hexadecanoyl, iso-C17) -> Phosphatidylglycerol (15-methyl-hexadecanoyl, iso-C17) + phosphate | cytosol | 3.1.3.27 | - | -
isoheptadecanoyl-CDPdiacylglycerol-serine O-phosphatidyltransferase | CDP-1,2-diisoheptadecanoylglycerol (15-methyl-hexadecanoyl, iso-C17) + L-serine -> CMP + H+ + Phosphatidylserine (15-methyl-hexadecanoyl, iso-C17) | cytosol | 2.7.8.8 | - | -
isoheptadecanoyl-phosphatidylserine decarboxylase | H+ + Phosphatidylserine (15-methyl-hexadecanoyl, iso-C17) -> CO2 + Phosphatidylethanolamine (15-methyl-hexadecanoyl, iso-C17) | cytosol | 4.1.1.65 | - | -
isoheptadecanoyl-phosphatidic acid phosphatase | H2O + 1,2-diisoheptadecanoyl-sn-glycerol 3-phosphate (15-methyl-hexadecanoyl, iso-C17) -> 1,2-Diisoheptadecanoyl-sn-glycerol + phosphate | cytosol | 3.1.3.4 | - | -
glycerol-3-phosphate cytidylyltransferase | CTP + Glycerol 3-phosphate + H+ -> CDPglycerol + Diphosphate | cytosol | 2.7.7.39 | g.2139.peg.44 | -
Glycerol-3-Phosphate Dehydrogenase (NAD) | Glycerol 3-phosphate + NAD+ <-> Dihydroxyacetone phosphate + H+ + NADH | cytosol | 1.1.1.94 | g.2139.peg.1190 or g.2139.peg.1190 | -
Alkaline Phosphatase | Dihydroxyacetone phosphate + H2O -> glycerone + phosphate | cytosol | 3.1.3.1 | g.2139.peg.848 or g.2139.peg.3095 | -
glycerol-3-phosphate dehydrogenase (NADP) | Glycerol 3-phosphate + NADP+ -> Dihydroxyacetone phosphate + H+ + NADPH | cytosol | 1.1.1.94 | g.2139.peg.1190 or g.2139.peg.1190 | -
glycerol-3-phosphate dehydrogenase (ubiquinone-8) | Glycerol 3-phosphate + Ubiquinone-8 -> Dihydroxyacetone phosphate + Ubiquinol-8 | cytosol | 1.1.99.5 | g.2139.peg.3679 | -
glycerol-3-phosphate dehydrogenase (menaquinone-8) | Glycerol 3-phosphate + Menaquinone 8 -> Dihydroxyacetone phosphate + Menaquinol 8 | cytosol | 1.1.99.5 | g.2139.peg.3679 | -
glycerol-3-phosphate dehydrogenase (demethylmenaquinone-8) | 2-Demethylmenaquinone 8 + Glycerol 3-phosphate -> 2-Demethylmenaquinol 8 + Dihydroxyacetone phosphate | cytosol | 1.1.99.5 | g.2139.peg.3679 | -
glycerol 3 phosphate dehydrogenase FAD irreversible | FAD + Glycerol 3-phosphate -> Dihydroxyacetone phosphate + FADH2 | cytosol | - | g.2139.peg.3679 | -
Phosphatidylserine syntase (n-C18:0) | CDP-1,2-dioctadecanoylglycerol + L-serine -> CMP + H+ + phosphatidylserine (dioctadecanoyl, n-C18:0) | cytosol | 2.7.8.8 | - | -
Phosphatidylserine decarboxylase (n-C18:0) | H+ + phosphatidylserine (dioctadecanoyl, n-C18:0) -> CO2 + phosphatidylethanolamine (dioctadecanoyl, n-C18:0) | cytosol | 4.1.1.65 | - | -
anteisopentadecanoyl-UDP-glucosyltransferase (monoglucosyl) | 1,2-Dianteisopentadecanoyl-sn-glycerol + UDPglucose <-> H+ + Monoglucosyl-1,2 dianteisopentadecanoylglycerol + UDP | cytosol | - | g.2139.peg.2482 | -
anteisopentadecanoyl-UDP-glucosyltransferase (diglucosyl) | Monoglucosyl-1,2 dianteisopentadecanoylglycerol + UDPglucose <-> Diglucosyl-1,2 dianteisopentadecanoylglycerol + H+ + UDP | cytosol | - | g.2139.peg.2482 | -
apolipoprotein N acyl transferase | Acetyl-CoA + H2O + 2,3,4,5-Tetrahydrodipicolinate <-> N Acetyl L 2 amino 6 oxopimelate + CoA | cytosol | 2.3.1.- | 536229.4.537.peg | -
6-carboxyhexanoate-CoA ligase | ATP + CoA + Pimelate -> AMP + Pimeloyl-CoA + Diphosphate | cytosol | 6.2.1.14 | - | -
Glycerophosphodiester Phosphodiesterase (Glycerophosphocholine) | sn-Glycero-3-phosphocholine + H2O -> Choline + Glycerol 3-phosphate + H+ | cytosol | 3.1.4.2, 3.1.4.46 | (g.2139.peg.3849 or g.2139.peg.1525) or g.2139.peg.2363 | -
Lysophospholipase L1 (2-acylglycerophosphoethanolamine, n-C12:0) | 1-Acyl-sn-glycero-3-phosphoethanolamine (n-C12:0) + H2O -> laurate + sn-Glycero-3-phosphoethanolamine + H+ | cytosol | 3.1.1.5 | g.2139.peg.3675 | -
Glycerophosphodiester phosphodiesterase (Glycerophosphoethanolamine) | sn-Glycero-3-phosphoethanolamine + H2O -> Ethanolamine + Glycerol 3-phosphate + H+ | cytosol | 3.1.4.46 | (g.2139.peg.3849 or g.2139.peg.1525) or g.2139.peg.2363 | -
Lysophospholipase L1 (2-acylglycerophosphoethanolamine, n-C14:0) | 1-Acyl-sn-glycero-3-phosphoethanolamine (n-C14:0) + H2O -> sn-Glycero-3-phosphoethanolamine + H+ + tetradecanoate (n-C14:0) | cytosol | 3.1.1.5 | g.2139.peg.3675 | -
Lysophospholipase L1 (2-acylglycerophosphoethanolamine, n-C14:1) | 1-Acyl-sn-glycero-3-phosphoethanolamine (n-C14:1) + H2O -> sn-Glycero-3-phosphoethanolamine + H+ + tetradecenoate (n-C14:1) | cytosol | 3.1.1.5 | g.2139.peg.3675 | -
Lysophospholipase L1 (2-acylglycerophosphoethanolamine, n-C16:0) | 1-Acyl-sn-glycero-3-phosphoethanolamine (n-C16:0) + H2O -> sn-Glycero-3-phosphoethanolamine + H+ + Hexadecanoate (n-C16:0) | cytosol | 3.1.1.5 | g.2139.peg.3675 | -
Lysophospholipase L1 (2-acylglycerophosphoethanolamine, n-C16:1) | 1-Acyl-sn-glycero-3-phosphoethanolamine (n-C16:1) + H2O -> sn-Glycero-3-phosphoethanolamine + H+ + Hexadecenoate (n-C16:1) | cytosol | 3.1.1.5 | g.2139.peg.3675 | -
Lysophospholipase L1 (2-acylglycerophosphoethanolamine, n-C18:0) | 1-Acyl-sn-glycero-3-phosphoethanolamine (n-C18:0) + H2O -> sn-Glycero-3-phosphoethanolamine + H+ + octadecanoate (n-C18:0) | cytosol | 3.1.1.5 | g.2139.peg.3675 | -
Lysophospholipase L1 (2-acylglycerophosphoethanolamine, n-C18:1) | 1-Acyl-sn-glycero-3-phosphoethanolamine (n-C18:1) + H2O -> sn-Glycero-3-phosphoethanolamine + H+ + octadecenoate (n-C18:1) | cytosol | 3.1.1.5 | g.2139.peg.3675 | -
Lysophospholipase L1 (2-acylglycerophosphoglycerol, n-C12:0) | 1-Acyl-sn-glycero-3-phosphoglycerol (n-C12:0) + H2O -> laurate + Glycerophosphoglycerol + H+ | cytosol | 3.1.1.5 | g.2139.peg.3675 | -
Glycerophosphodiester phosphodiesterase (Glycerophosphoglycerol) | Glycerophosphoglycerol + H2O -> Glycerol 3-phosphate + Glycerol + H+ | cytosol | 3.1.4.46 | (g.2139.peg.1525 or g.2139.peg.3849) or g.2139.peg.2363 | -
Lysophospholipase L1 (2-acylglycerophosphoglycerol, n-C14:0) | 1-Acyl-sn-glycero-3-phosphoglycerol (n-C14:0) + H2O -> Glycerophosphoglycerol + H+ + tetradecanoate (n-C14:0) | cytosol | 3.1.1.5 | g.2139.peg.3675 | -
Lysophospholipase L1 (2-acylglycerophosphoglycerol, n-C14:1) | 1-Acyl-sn-glycero-3-phosphoglycerol (n-C14:1) + H2O -> Glycerophosphoglycerol + H+ + tetradecenoate (n-C14:1) | cytosol | 3.1.1.5 | g.2139.peg.3675 | -
Lysophospholipase L1 (2-acylglycerophosphoglycerol, n-C16:0) | 1-Acyl-sn-glycero-3-phosphoglycerol (n-C16:0) + H2O -> Glycerophosphoglycerol + H+ + Hexadecanoate (n-C16:0) | cytosol | 3.1.1.5 | g.2139.peg.3675 | -
Lysophospholipase L1 (2-acylglycerophosphoglycerol, n-C16:1) | 1-Acyl-sn-glycero-3-phosphoglycerol (n-C16:1) + H2O -> Glycerophosphoglycerol + H+ + Hexadecenoate (n-C16:1) | cytosol | 3.1.1.5 | g.2139.peg.3675 | -
Lysophospholipase L1 (2-acylglycerophosphoglycerol, n-C18:0) | 1-Acyl-sn-glycero-3-phosphoglycerol (n-C18:0) + H2O -> Glycerophosphoglycerol + H+ + octadecanoate (n-C18:0) | cytosol | 3.1.1.5 | g.2139.peg.3675 | -
Lysophospholipase L1 (2-acylglycerophosphoglycerol, n-C18:1) | 1-Acyl-sn-glycero-3-phosphoglycerol (n-C18:1) + H2O -> Glycerophosphoglycerol + H+ + octadecenoate (n-C18:1) | cytosol | 3.1.1.5 | g.2139.peg.3675 | -
Lysophospholipase L2 (2-acylglycerophosphotidate, n-C12:0) | 2-dodecanoyl-sn-glycerol 3-phosphate + H2O -> laurate + Glycerol 3-phosphate + 2 H+ | cytosol | 3.1.1.5 | g.2139.peg.3675 | -
Lysophospholipase L2 (2-acylglycerophosphotidate, n-C14:0) | 2-tetradecanoyl-sn-glycerol 3-phosphate + H2O -> Glycerol 3-phosphate + 2 H+ + tetradecanoate (n-C14:0) | cytosol | 3.1.1.5 | g.2139.peg.3675 | -
Lysophospholipase L2 (2-acylglycerophosphotidate, n-C14:1) | 2-tetradec-7-enoyl-sn-glycerol 3-phosphate + H2O -> Glycerol 3-phosphate + 2 H+ + tetradecenoate (n-C14:1) | cytosol | 3.1.1.5 | g.2139.peg.3675 | -
Lysophospholipase L2 (2-acylglycerophosphotidate, n-C16:0) | 2-hexadecanoyl-sn-glycerol 3-phosphate + H2O -> Glycerol 3-phosphate + 2 H+ + Hexadecanoate (n-C16:0) | cytosol | 3.1.1.5 | g.2139.peg.3675 | -
Lysophospholipase L2 (2-acylglycerophosphotidate, n-C16:1) | 2-hexadec-9-enoyl-sn-glycerol 3-phosphate + H2O -> Glycerol 3-phosphate + 2 H+ + Hexadecenoate (n-C16:1) | cytosol | 3.1.1.5 | g.2139.peg.3675 | -
Lysophospholipase L2 (2-acylglycerophosphotidate, n-C18:0) | 2-octadecanoyl-sn-glycerol 3-phosphate + H2O -> Glycerol 3-phosphate + 2 H+ + octadecanoate (n-C18:0) | cytosol | 3.1.1.5 | g.2139.peg.3675 | -
Lysophospholipase L2 (2-acylglycerophosphotidate, n-C18:1) | 2-octadec-11-enoyl-sn-glycerol 3-phosphate + H2O -> Glycerol 3-phosphate + 2 H+ + octadecenoate (n-C18:1) | cytosol | 3.1.1.5 | g.2139.peg.3675 | -
Lysophospholipase L2 (2-acylglycerophosphoethanolamine, n-C12:0) | 2-Acyl-sn-glycero-3-phosphoethanolamine (n-C12:0) + H2O -> laurate + sn-Glycero-3-phosphoethanolamine + H+ | cytosol | 3.1.1.5 | g.2139.peg.3675 | -
Lysophospholipase L2 (2-acylglycerophosphoethanolamine, n-C14:0) | 2-Acyl-sn-glycero-3-phosphoethanolamine (n-C14:0) + H2O -> sn-Glycero-3-phosphoethanolamine + H+ + tetradecanoate (n-C14:0) | cytosol | 3.1.1.5 | g.2139.peg.3675 | -
Lysophospholipase L2 (2-acylglycerophosphoethanolamine, n-C14:1) | 2-Acyl-sn-glycero-3-phosphoethanolamine (n-C14:1) + H2O -> sn-Glycero-3-phosphoethanolamine + H+ + tetradecenoate (n-C14:1) | cytosol | 3.1.1.5 | g.2139.peg.3675 | -
Lysophospholipase L2 (2-acylglycerophosphoethanolamine, n-C16:0) | 2-Acyl-sn-glycero-3-phosphoethanolamine (n-C16:0) + H2O -> sn-Glycero-3-phosphoethanolamine + H+ + Hexadecanoate (n-C16:0) | cytosol | 3.1.1.5 | g.2139.peg.3675 | -
Lysophospholipase L2 (2-acylglycerophosphoethanolamine, n-C16:1) | 2-Acyl-sn-glycero-3-phosphoethanolamine (n-C16:1) + H2O -> sn-Glycero-3-phosphoethanolamine + H+ + Hexadecenoate (n-C16:1) | cytosol | 3.1.1.5 | g.2139.peg.3675 | -
Lysophospholipase L2 (2-acylglycerophosphoethanolamine, n-C18:0) | 2-Acyl-sn-glycero-3-phosphoethanolamine (n-C18:0) + H2O -> sn-Glycero-3-phosphoethanolamine + H+ + octadecanoate (n-C18:0) | cytosol | 3.1.1.5 | g.2139.peg.3675 | -
Lysophospholipase L2 (2-acylglycerophosphoethanolamine, n-C18:1) | 2-Acyl-sn-glycero-3-phosphoethanolamine (n-C18:1) + H2O -> sn-Glycero-3-phosphoethanolamine + H+ + octadecenoate (n-C18:1) | cytosol | 3.1.1.5 | g.2139.peg.3675 | -
Lysophospholipase L2 (2-acylglycerophosphoglycerol, n-C12:0) | 2-Acyl-sn-glycero-3-phosphoglycerol (n-C12:0) + H2O -> laurate + Glycerophosphoglycerol + H+ | cytosol | 3.1.1.5 | g.2139.peg.3675 | -
Lysophospholipase L2 (2-acylglycerophosphoglycerol, n-C14:0) | 2-Acyl-sn-glycero-3-phosphoglycerol (n-C14:0) + H2O -> Glycerophosphoglycerol + H+ + tetradecanoate (n-C14:0) | cytosol | 3.1.1.5 | g.2139.peg.3675 | -
Lysophospholipase L2 (2-acylglycerophosphoglycerol, n-C14:1) | 2-Acyl-sn-glycero-3-phosphoglycerol (n-C14:1) + H2O -> Glycerophosphoglycerol + H+ + tetradecenoate (n-C14:1) | cytosol | 3.1.1.5 | g.2139.peg.3675 | -
Lysophospholipase L2 (2-acylglycerophosphoglycerol, n-C16:0) | 2-Acyl-sn-glycero-3-phosphoglycerol (n-C16:0) + H2O -> Glycerophosphoglycerol + H+ + Hexadecanoate (n-C16:0) | cytosol | 3.1.1.5 | g.2139.peg.3675 | -
Lysophospholipase L2 (2-acylglycerophosphoglycerol, n-C16:1) | 2-Acyl-sn-glycero-3-phosphoglycerol (n-C16:1) + H2O -> Glycerophosphoglycerol + H+ + Hexadecenoate (n-C16:1) | cytosol | 3.1.1.5 | g.2139.peg.3675 | -
Lysophospholipase L2 (2-acylglycerophosphoglycerol, n-C18:0) | 2-Acyl-sn-glycero-3-phosphoglycerol (n-C18:0) + H2O -> Glycerophosphoglycerol + H+ + octadecanoate (n-C18:0) | cytosol | 3.1.1.5 | g.2139.peg.3675 | -
Lysophospholipase L2 (2-acylglycerophosphoglycerol, n-C18:1) | 2-Acyl-sn-glycero-3-phosphoglycerol (n-C18:1) + H2O -> Glycerophosphoglycerol + H+ + octadecenoate (n-C18:1) | cytosol | 3.1.1.5 | g.2139.peg.3675 | -
Phosphoethanolamine Cytidyltransferase | CTP + O-phosphonatoethanaminium(1-) + H+ -> CDP-ethanolamine(1-) + Diphosphate | cytosol | 2.7.7.14 | g.2139.peg.2213 | -

Genes: g.2139.peg.2603, g.2139.peg.833, g.2139.peg.956, g.2139.peg.535, g.2139.peg.3057, g.2139.peg.2482, g.2139.peg.848, g.2139.peg.3095, 536229.4.537.peg, g.2139.peg.1320, g.2139.peg.3247, g.2139.peg.1246, g.2139.peg.1681, g.2139.peg.3519, g.2139.peg.2127, g.2139.peg.2781, g.2139.peg.44, g.2139.peg.1190, g.2139.peg.3679, g.2139.peg.2358, g.2139.peg.3615, g.2139.peg.3849, g.2139.peg.1525, g.2139.peg.2363, g.2139.peg.3675, g.2139.peg.2213, g.2139.peg.1301

Subsystem: Glycerophospholipid metabolism